L-isoleucine degradation I in an organism or community that the file does not name
Subsystem of GCA_900475675.1 (dienerlab/2026_strain_course), a genome-scale metabolic model of an organism or community that the file does not name. It holds 25 reactions and 2 genes.

1. Succinyl-CoA:acetyl-CoA C-acyltransferase (rxn00598_c0), EC 2.3.1.16, 2.3.1.9
   CoA + 3-Oxoadipyl-CoA => Acetyl-CoA + Succinyl-CoA  (cytosol)

2. acetyl-CoA:propanoyl-CoA 2-C-acetyltransferase (rxn00676_c0), EC 2.3.1.16, 2.3.1.9
   Acetyl-CoA + Propionyl-CoA <=> CoA + 2-Methylacetoacetyl-CoA  (cytosol)

3. butanoyl-CoA:acetyl-CoA C-butanoyltransferase (rxn00874_c0), EC 2.3.1.16, 2.3.1.9
   Acetyl-CoA + Butyryl-CoA <=> CoA + 3-Oxohexanoyl-CoA  (cytosol)

4. Octanoyl-CoA:acetyl-CoA C-acyltransferase (rxn02680_c0), EC 2.3.1.16, 2.3.1.9
   Acetyl-CoA + Octanoyl-CoA <=> CoA + 3-Oxodecanoyl-CoA  (cytosol)

5. myristoyl-CoA:acetylCoA C-myristoyltransferase (rxn02804_c0), EC 2.3.1.16, 2.3.1.9
   Acetyl-CoA + Myristoyl-CoA <=> CoA + 3-Oxopalmitoyl-CoA  (cytosol)

6. Decanoyl-CoA:acetyl-CoA C-acyltransferase (rxn03243_c0), EC 2.3.1.16, 2.3.1.9
   Acetyl-CoA + Decanoyl-CoA <=> CoA + 3-Oxododecanoyl-CoA  (cytosol)

7. Hexanoyl-CoA:acetyl-CoA C-acyltransferase (rxn03248_c0), EC 2.3.1.16, 2.3.1.9
   Acetyl-CoA + Hexanoyl-CoA <=> CoA + 3-Oxooctanoyl-CoA  (cytosol)

8. rxn03796 (rxn03796_c0), EC 2.3.1.16, 2.3.1.9
   CoA + Benzoyl acetyl-CoA <=> H+ + Acetyl-CoA + Benzoyl-CoA  (cytosol)

9. Acyl-CoA:acetyl-CoA C-acyltransferase (rxn05831_c0), EC 2.3.1.16, 2.3.1.9
   Acetyl-CoA + Acyl-CoA <=> CoA + 3-Oxoacyl-CoA  (cytosol)

10. Lauroyl-CoA:acetyl-CoA C-acyltransferase (rxn06510_c0), EC 2.3.1.16, 2.3.1.9
   Acetyl-CoA + Lauroyl-CoA <=> CoA + 3-Oxotetradecanoyl-CoA  (cytosol)

11. rxn07681 (rxn07681_c0), EC 2.3.1.16, 2.3.1.9
   Acetyl-CoA + OPC6-CoA <=> CoA + 3-Oxo-OPC8-CoA  (cytosol)

12. rxn07685 (rxn07685_c0), EC 2.3.1.16, 2.3.1.9
   Acetyl-CoA + OPC4-CoA <=> CoA + 3-Oxo-OPC6-CoA  (cytosol)

13. rxn07689 (rxn07689_c0), EC 2.3.1.16, 2.3.1.9
   Acetyl-CoA + (+)-7-Isojasmonic acid CoA <=> CoA + 3-Oxo-OPC4-CoA  (cytosol)

14. rxn07727 (rxn07727_c0), EC 2.3.1.16, 2.3.1.9
   Acetyl-CoA + (4Z,7Z,10Z,13Z,16Z,19Z)-Docosahexaenoyl-CoA <=> CoA + (6Z,9Z,12Z,15Z,18Z,21Z)-3-Oxotetracosahexa-6,9,12,15,18,21-enoyl-CoA  (cytosol)

15. rxn07743 (rxn07743_c0), EC 2.3.1.16, 2.3.1.9
   Acetyl-CoA + (4Z,7Z,10Z,13Z,16Z)-Docosapentaenoyl-CoA <=> CoA + (6Z,9Z,12Z,15Z,18Z)-3-Oxotetracosapenta-6,9,12,15,18-enoyl-CoA  (cytosol)

16. 7-methyl-3-oxo-6-octenoyl-CoA:acetyl-CoA C-acyltransferase (rxn07880_c0), EC 2.3.1.16, 2.3.1.9
   CoA + 7-Methyl-3-oxo-6-octenoyl-CoA <=> Acetyl-CoA + 5-Methylhex-4-enoyl-CoA  (cytosol)

17. 3-methylcrotonyl-CoA:acetyl-CoA C-acyltransferase (rxn07884_c0), EC 2.3.1.16, 2.3.1.9
   CoA + 5-Methyl-3-oxo-4-hexenoyl-CoA <=> H+ + Acetyl-CoA + Dimethylacryloyl-CoA  (cytosol)

18. L-Leucine:2-oxoglutarate aminotransferase (rxn00806_c0), EC 2.6.1.42
   2-Oxoglutarate + L-Leucine <=> L-Glutamate + 4MOP  (cytosol)
   Genes: LS483403_1_696

19. L-Valine:2-oxoglutarate aminotransferase (rxn00903_c0), EC 2.6.1.42
   2-Oxoglutarate + L-Valine <=> L-Glutamate + 3-Methyl-2-oxobutanoate  (cytosol)
   Genes: LS483403_1_696

20. L-Isoleucine:2-oxoglutarate aminotransferase (rxn01575_c0), EC 2.6.1.42
   2-Oxoglutarate + L-Isoleucine <=> L-Glutamate + 3MOP  (cytosol)
   Genes: LS483403_1_696

21. (S)-3-methyl-2-oxopentanoate:NAD+ 2-oxidoreductase (CoA-methylbutanoylating) (rxn02269_c0), EC 1.2.1.25
   NAD + CoA + 3MOP => CO2 + NADH + 2-Methylbutyryl-CoA  (cytosol)
   Genes: LS483403_1_757

22. 3-methyl-2-oxobutanoate:NAD+ oxidoreductase (CoA-mehtylpropanoylating) (rxn00899_c0), EC 1.2.1.25
   NAD + CoA + 3-Methyl-2-oxobutanoate => CO2 + NADH + Isobutyryl-CoA  (cytosol)
   Genes: LS483403_1_757

23. 4-methyl-2-oxopentanoate:NAD+ oxidoreductase (CoA-mehtylpropanoylating) (rxn01207_c0), EC 1.2.1.25
   NAD + CoA + 4MOP => CO2 + NADH + Isovaleryl-CoA  (cytosol)
   Genes: LS483403_1_757

24. acetyl-CoA C-acyltransferase, putative / 3-ketoacyl-CoA thiolase, putative (rxn03288_c0), EC 2.3.1.16, 2.3.1.9
   CoA + 3alpha,7alpha-Dihydroxy-5beta-24-oxocholestanoyl-CoA => Propionyl-CoA + Chenodeoxyglycocholoyl-CoA  (cytosol)

25. 3-ketoacyl-CoA thiolase (rxn08767_c0), EC 2.3.1.16, 2.3.1.9
   CoA + 3-Oxostearoyl-CoA => H+ + Acetyl-CoA + Palmitoyl-CoA  (cytosol)